beta-Alanine metabolism in Mitsuokella multacida DSM 20544
Subsystem of . (ModelSEED/MicrobiomeNotebooks), a genome-scale metabolic model of Mitsuokella multacida DSM 20544. It holds 3 reactions and 1 gene.
The model file names no subsystems; reactions are grouped by the subsystem or pathway that their identifiers have in BiGG, VMH, KEGG or MetaCyc, so a group may be only a fragment of its pathway.

- L-Aspartate + H+ → CO2 + beta-Alanine in the cytosol. L-aspartate 1-carboxy-lyase (beta-alanine-forming) (EC 4.1.1.11, 4.1.1.15), no gene assigned.
- NADH + 2 H+ + beta-Alanine ⇌ H2O + NAD + 3-Aminopropanal in the cytosol. 3-aminopropanal:NAD+ oxidoreductase (EC 1.2.1.-, 1.2.1.19, 1.2.1.3), encoded by JACGKO_01290.
- ATP + beta-Alanine + Pantoate → PPi + AMP + 2 H+ + PAN in the cytosol. (R)-Pantoate:beta-alanine ligase (AMP-forming) (EC 6.3.2.1), no gene assigned.